One subsystem of SRR9205896.asm1 (Gibbons-Lab/2021_microbiome_course_data), a genome-scale metabolic model of an organism or community that the file does not name: 10 reactions and 7 genes.
The model file names no subsystems; reactions are grouped by the subsystem or pathway that their identifiers have in BiGG, VMH, KEGG or MetaCyc, so a group may be only a fragment of its pathway.

1. L-arginine transport via ABC system, EC 3.6.3.21
   L-Arginine [extracellular space] + ATP [cytosol] + H2O [cytosol] → ADP [cytosol] + L-Arginine [cytosol] + H+ [cytosol] + Phosphate [cytosol]
   Genes: k141_103_137 or k141_34_14 or k141_70_113 or k141_93_122

2. L-asparagine transport via ABC system
   L-Asparagine [extracellular space] + ATP [cytosol] + H2O [cytosol] → ADP [cytosol] + L-Asparagine [cytosol] + H+ [cytosol] + Phosphate [cytosol]
   Genes: k141_103_137 or k141_34_14 or k141_93_122

3. Glycine transport via ABC system
   ATP [cytosol] + Glycine [extracellular space] + H2O [cytosol] → ADP [cytosol] + Glycine [cytosol] + H+ [cytosol] + Phosphate [cytosol]
   Genes: k141_103_137 or k141_34_14 or k141_93_122

4. L-lysine transport via ABC system, EC 3.6.3.21
   ATP [cytosol] + H2O [cytosol] + L-Lysine [extracellular space] → ADP [cytosol] + H+ [cytosol] + L-Lysine [cytosol] + Phosphate [cytosol]
   Genes: k141_103_137 or k141_34_14 or k141_93_122

5. NAabc
   ATP [cytosol] + H2O [cytosol] + Sodium [extracellular space] → ADP [cytosol] + H+ [cytosol] + Sodium [cytosol] + Phosphate [cytosol]
   Genes: k141_35_31 or k141_47_27

6. PHEabc
   ATP [cytosol] + H2O [cytosol] + L-Phenylalanine [extracellular space] → ADP [cytosol] + H+ [cytosol] + L-Phenylalanine [cytosol] + Phosphate [cytosol]
   Genes: k141_103_137 or k141_34_14 or k141_93_122

7. L-serine transport via ABC system
   ATP [cytosol] + H2O [cytosol] + L-Serine [extracellular space] → ADP [cytosol] + H+ [cytosol] + Phosphate [cytosol] + L-Serine [cytosol]
   Genes: k141_103_137 or k141_34_14 or k141_93_122

8. L-threonine transport via ABC system
   ATP [cytosol] + H2O [cytosol] + L-Threonine [extracellular space] → ADP [cytosol] + H+ [cytosol] + Phosphate [cytosol] + L-Threonine [cytosol]
   Genes: k141_103_137 or k141_34_14 or k141_69_115 or k141_93_122

9. TRPabc
   ATP [cytosol] + H2O [cytosol] + L-Tryptophan [extracellular space] → ADP [cytosol] + H+ [cytosol] + Phosphate [cytosol] + L-Tryptophan [cytosol]
   Genes: k141_103_137 or k141_34_14 or k141_93_122

10. TYRabc
   ATP [cytosol] + H2O [cytosol] + L-Tyrosine [extracellular space] → ADP [cytosol] + H+ [cytosol] + Phosphate [cytosol] + L-Tyrosine [cytosol]
   Genes: k141_103_137 or k141_34_14 or k141_93_122

Genes: k141_103_137, k141_34_14, k141_70_113, k141_93_122, k141_35_31, k141_47_27, k141_69_115

Subsystem: ATP-driven transport